One subsystem of AGORA2 Bacillus mycoides VD078, a genome-scale metabolic model of Bacillus mycoides VD078, version 2.01: 81 reactions and 68 genes.

reaction | equation | compartment | EC | gene rule | PMID
dTDP-4-amino-4,6-dideoxy-D-glucose ammonia-lyase(dTDP-3-oxo-4,6-dideoxy-D-glucose-forming) | dTDP-4-amino-4,6-dideoxy-D-galactose <-> dTDP-3-oxo-4,6-dideoxy-D-glucose + Ammonium | cytosol | - | WP_002169056.1 or III_RS21970 or WP_001225455.1 | -
R07384 | CMP + 2 H+ + Plasmenylethanolamine <-> 1-Alkenyl-2-acylglycerol + CDP-ethanolamine(1-) | cytosol | - | III_RS07955 or WP_002014738.1 | -
Plasmenylethanolamine ethanolamine phosphohydrolase | H2O + Plasmenylethanolamine <-> 1-Alkenyl-2-acylglycerol + O-phosphonatoethanaminium(1-) | cytosol | - | WP_002169151.1 | -
CDP-glycerol polyglycerophosphate glycerophosphotransferase | N-Acetyl-beta-D-mannosaminyl-1,4-N-acetyl-D- glucosaminyldiphosphoundecaprenol + 45 CDPglycerol <-> 45 CMP + 45 H+ + Prenol-45n teichoic acid | cytosol | - | - | -
D-alanine-polyphosphoribitol ligase | 45 D-alanine + 45 ATP + Prenol-45n teichoic acid -> 45 AMP + 45 H2O + 45 Diphosphate + Prenol-45n teichoic acid-alanine substituted | cytosol | - | (III_RS19705 or III_RS13170) and (WP_002169586.1 or III_RS19700 or WP_002011622.1 or III_RS27260) and III_RS19690 and (III_RS19695 or III_RS27265) | -
Teichoic acid D-alanine substituted export | Peptidoglycan polymer (n-1 subunits) + Prenol-45n teichoic acid-alanine substituted <-> glycerol teichoic acid (n=45), linked, D-ala substituted + Undecaprenyl phosphate | cytosol | - | - | -
UDP-N-acetylglucosamine:undecaprenylphosphate N-acetylglucosamine -1-phosphate transferase | UDP-N-acetyl-alpha-D-glucosamine(2-) + Undecaprenyl phosphate -> UMP + Undecaprenyl diphospho N-acetyl-glucosamine | cytosol | 2.7.8.33 | III_RS01765 | -
Minor teichoic acid synthesis (n=30) | H2O + 30 UDP-N-acetyl-D-galactosamine(2-) + 30 UDPglucose <-> minor teichoic acid (acetylgalactosamine glucose phosphate, n=30) + 30 UDP + 30 UMP | cytosol | - | - | -
phospho-N-acetylmuramoyl-pentapeptide-transferase (gamma-glutamate) | UDP-N-acetylmuramoyl-L-alanyl-gamma-D-glutamyl-L-lysyl-D-alanyl-D-alanine + Undecaprenyl phosphate -> Undecaprenyl-diphospho-N-acetylmuramoyl-L-alanyl-gamma-D-glutamyl-L-lysyl-D-alanyl-D-alanine + UMP | cytosol | 2.7.8.13 | III_RS07955 or WP_002014738.1 | -
UDP-N-acetylglucosamine-N-acetylmuramyl-(pentapeptide)pyrophosphoryl-undecaprenol N-acetylglucosamine transferase | Undecaprenyl-diphospho-N-acetylmuramoyl-L-alanyl-gamma-D-glutamyl-L-lysyl-D-alanyl-D-alanine + UDP-N-acetyl-alpha-D-glucosamine(2-) -> H+ + Undecaprenyl-diphospho-N-acetylmuramoyl-(N-acetylglucosamine)-L-alanyl-gamma-D-glutamyl-L-lysyl-D-alanyl-D-alanine + UDP | cytosol | 2.4.1.227 | III_RS08795 or III_RS07970 or WP_002088269.1 or III_RS06250 or WP_002167670.1 or WP_002128671.1 | -
glutamine synthetase (uaaGgla) | ATP + Ammonium + Undecaprenyl-diphospho-N-acetylmuramoyl-(N-acetylglucosamine)-L-alanyl-gamma-D-glutamyl-L-lysyl-D-alanyl-D-alanine -> ADP + H+ + phosphate + Undecaprenyl-diphospho-N-acetylmuramoyl-(N-acetylglucosamine)-L-alanyl-D-isoglutaminyl-L-lysyl-D-alanyl-D-alanine | cytosol | 6.3.1.2 | III_RS09055 | -
phospho-N-acetylmuramoyl-pentapeptide-transferase (meso-2,6-diaminopimelate) | Undecaprenyl phosphate + UDP-N-acetylmuramoyl-L-alanyl-D-glutamyl-meso-2,6-diaminopimeloyl-D-alanyl-D-alanine -> Undecaprenyl-diphospho-N-acetylmuramoyl-L-alanyl-D-glutamyl-meso-2,6-diaminopimeloyl-D-alanyl-D-alanine + UMP | cytosol | 2.7.8.13 | III_RS07955 or WP_002014738.1 | -
UDP-N-acetylglucosamine-N-acetylmuramyl-(pentapeptide)pyrophosphoryl-undecaprenol N-acetylglucosamine transferase | UDP-N-acetyl-alpha-D-glucosamine(2-) + Undecaprenyl-diphospho-N-acetylmuramoyl-L-alanyl-D-glutamyl-meso-2,6-diaminopimeloyl-D-alanyl-D-alanine -> H+ + Undecaprenyl-diphospho-N-acetylmuramoyl-(N-acetylglucosamine)-L-ala-D-glu-meso-2,6-diaminopimeloyl-D-ala-D-ala + UDP | cytosol | 2.4.1.227 | WP_002128671.1 or WP_002167670.1 or WP_002088269.1 or III_RS06250 or III_RS07970 or III_RS08795 | -
glutamine synthetase (uaagmda) | ATP + Ammonium + Undecaprenyl-diphospho-N-acetylmuramoyl-(N-acetylglucosamine)-L-ala-D-glu-meso-2,6-diaminopimeloyl-D-ala-D-ala -> ADP + H+ + phosphate + Undecaprenyl-diphospho-N-acetylmuramoyl-(N-acetylglucosamine)-L-alanyl-D-glutaminyl-meso-2,6-diaminopimeloyl-D-alanyl-D-alanine | cytosol | 6.3.1.2 | III_RS09055 | -
Peptidoglycan subunit synthesis | Peptidoglycan polymer (n-1 subunits) + H+ + Undecaprenyl-diphospho-N-acetylmuramoyl-(N-acetylglucosamine)-L-ala-D-glu-meso-2,6-diaminopimeloyl-D-ala-D-ala -> Peptidoglycan polymer (n subunits) + CO2 + Undecaprenyl diphosphate | cytosol | - | III_RS15595 or III_RS19295 or III_RS18835 or III_RS21175 or III_RS00905 | -
undecaprenyl-diphosphatase | H2O + Undecaprenyl diphosphate -> H+ + phosphate + Undecaprenyl phosphate | cytosol | 3.6.1.27 | WP_002169451.1 or WP_002124850.1 or WP_002127913.1 or III_RS30055 or III_RS23045 or III_RS19635 or III_RS14145 or WP_002168277.1 or WP_002011643.1 | -
Teichoic acid glucose substituted export | Peptidoglycan polymer (n-1 subunits) + Prenol-45n teichoic acid-glucose substituted <-> glycerol teichoic acid (n=45), linked, glucose substituted + Undecaprenyl phosphate | cytosol | - | - | -
Teichoic acid unsubstituted export | Peptidoglycan polymer (n-1 subunits) + Prenol-45n teichoic acid <-> glycerol teichoic acid (n=45), linked, unsubstituted + Undecaprenyl phosphate | cytosol | - | - | -
Polyglycerol-phosphate alpha-glucosyltransferase | Prenol-45n teichoic acid + 45 UDPglucose <-> 45 H+ + Prenol-45n teichoic acid-glucose substituted + 45 UDP | cytosol | - | III_RS00690 | -
Ethanolamine ammonia-lyase | Ethanolamine -> Acetaldehyde + Ammonium | cytosol | 4.3.1.7 | WP_002124866.1 or III_RS24785 | -
glucosamine-1-phosphate N-acetyltransferase | Acetyl-CoA + D-Glucosamine 1-phosphate -> N-Acetyl-D-glucosamine 1-phosphate + CoA + H+ | cytosol | 2.3.1.157 | 1053227.3.29_5_4.peg | -
glutamine synthetase (uaaAgld) | ATP + Ammonium + Undecaprenyl-diphospho-N-acetylmuramoyl-(N-acetylglucosamine)-L-alanyl-D-glutamyl-L-lysyl-D-alanyl-D-alanine -> ADP + H+ + phosphate + Undecaprenyl-diphospho-N-acetylmuramoyl-(N-acetylglucosamine)-L-alanyl-D-glutaminyl-L-lysyl-D-alanyl-D-alanine | cytosol | 6.3.1.2 | III_RS09055 | -
Hexadecanoyl(palmitoyl)-glycerol-3-phosphate O-acyltransferase | Glycerol 3-phosphate + fa6coa,Iso-C16:0 CoA Isohexadecanoyl-CoA <-> 1-hexadecanoyl-sn-glycerol 3-phosphate + CoA | cytosol | - | (WP_002014306.1 or WP_002127407.1) or (III_RS08265 and III_RS09635) | -
isoheptadecanoyl-UDP-glucosyltransferase (monoglucosyl) | 1,2-Diisoheptadecanoyl-sn-glycerol + UDPglucose <-> H+ + Monoglucosyl-1,2 diisoheptadecanoylglycerol + UDP | cytosol | - | III_RS23900 | -
isoheptadecanoyl-UDP-glucosyltransferase (diglucosyl) | Monoglucosyl-1,2 diisoheptadecanoylglycerol + UDPglucose <-> Diglucosyl-1,2 diisoheptadecanoylglycerol + H+ + UDP | cytosol | - | III_RS23900 | -
isoheptadecanoyl-lipoteichoic acid synthesis (n=24), linked, unsubstituted | 24 CDPglycerol + Diglucosyl-1,2 diisoheptadecanoylglycerol <-> 24 CMP + 24 H+ + Isoheptadecanoyllipoteichoic acid (n=24), linked, unsubstituted | cytosol | 2.7.8.12 | - | -
Isoheptadecanoyl-lipoteichoic acid synthesis n=24 linked glucose substituted | Isoheptadecanoyllipoteichoic acid (n=24), linked, unsubstituted + 24 UDPglucose <-> 24 H+ + Isoheptadecanoyllipoteichoic acid (n=24), linked, glucose substituted + 24 UDP | cytosol | - | III_RS00690 | -
Isoheptadecanoyl-lipoteichoic acid synthesis n=24 unlinked D-alanine substituted | 24 D-alanine + 24 ATP + Isoheptadecanoyllipoteichoic acid (n=24), linked, unsubstituted -> 24 AMP + 24 H2O + Isoheptadecanoyllipoteichoic acid (n=24), linked, D-alanine substituted + 24 Diphosphate | cytosol | - | III_RS19705 or III_RS13170 | -
isoheptadecanoyl-lipoteichoic acid synthesis (n=24), linked, N-acetylglucosamine substituted | Isoheptadecanoyllipoteichoic acid (n=24), linked, unsubstituted + 24 UDP-N-acetyl-alpha-D-glucosamine(2-) <-> 24 H+ + Isoheptadecanoyllipoteichoic acid (n=24), linked, N-acetyl-D-glucosamine + 24 UDP | cytosol | 2.7.8.- | III_RS01765 | -
isopentadecanoyl-UDP-glucosyltransferase (monoglucosyl) | 1,2-Diisopentadecanoyl-sn-glycerol + UDPglucose <-> H+ + Monoglucosyl-1,2 diisopentadecanoylglycerol + UDP | cytosol | - | III_RS23900 | -
isopentadecanoyl-UDP-glucosyltransferase (diglucosyl) | Monoglucosyl-1,2 diisopentadecanoylglycerol + UDPglucose <-> Diglucosyl-1,2 diisopentadecanoylglycerol + H+ + UDP | cytosol | - | III_RS23900 | -
isotetradecanoyl-UDP-glucosyltransferase (monoglucosyl) | 1,2-Diisotetradecanoyl-sn-glycerol + UDPglucose <-> H+ + Monoglucosyl-1,2 diisotetradecanoylglycerol + UDP | cytosol | - | III_RS23900 | -
isotetradecanoyl-UDP-glucosyltransferase (diglucosyl) | Monoglucosyl-1,2 diisotetradecanoylglycerol + UDPglucose <-> Diglucosyl-1,2 diisotetradecanoylglycerol + H+ + UDP | cytosol | - | III_RS23900 | -
isohexadecanoyl-UDP-glucosyltransferase (monoglucosyl) | 1,2-Diisohexadecanoyl-sn-glycerol + UDPglucose <-> H+ + Monoglucosyl-1,2 diisohexadecanoylglycerol + UDP | cytosol | - | III_RS23900 | -
isohexadecanoyl-UDP-glucosyltransferase (diglucosyl) | Monoglucosyl-1,2 diisohexadecanoylglycerol + UDPglucose <-> Diglucosyl-1,2 diisohexadecanoylglycerol + H+ + UDP | cytosol | - | III_RS23900 | -
Myristoyl-UDP-glucosyltransferase monoglucosyl | 1,2-Diacyl-sn-glycerol (ditetradecanoyl, n-C14:0) + UDPglucose <-> H+ + Monoglucosyl-1,2 dimyristoylglycerol + UDP | cytosol | - | III_RS23900 | -
Myristoyl-UDP-glucosyltransferase diglucosyl | Monoglucosyl-1,2 dimyristoylglycerol + UDPglucose <-> Diglucosyl-1,2 dimyristoylglycerol + H+ + UDP | cytosol | - | III_RS23900 | -
dTDP-4-oxo-2,6-dideoxy-D-glucose 3,5-epimerase | dTDP-4-oxo-2,6-dideoxy-D-glucose <-> dTDP-4-oxo-2,6-dideoxy-L-mannose | cytosol | - | III_RS01465 | -
dTDP-4-oxo-2,6-dideoxy-L-glucose epimerase | dTDP-4-oxo-2,6-dideoxy-alpha-D-glucose <-> dTDP-4-oxo-2,6-dideoxy-L-glucose | cytosol | - | III_RS01465 | -
phosphoglucosamine mutase | D-Glucosamine 1-phosphate <-> D-Glucosamine 6-phosphate | cytosol | 5.4.2.10 | 1053227.3.5242_3.peg | -
Palmitoyl-UDP-glucosyltransferase monoglucosyl | 1,2-Diacyl-sn-glycerol (dihexadecanoyl, n-C16:0) + UDPglucose <-> H+ + Monoglucosyl-1,2 dipalmitoylglycerol + UDP | cytosol | - | III_RS23900 | -
Palmitoyl-UDP-glucosyltransferase diglucosyl | Monoglucosyl-1,2 dipalmitoylglycerol + UDPglucose <-> Diglucosyl-1,2 dipalmitoylglycerol + H+ + UDP | cytosol | - | III_RS23900 | -
Stearoyl-glycerol-3-phosphate O-acyltransferase | Glycerol 3-phosphate + Stearoyl-CoA (n-C18:0CoA) -> 1-octadecanoyl-sn-glycerol 3-phosphate + CoA | cytosol | - | (WP_002127407.1 or WP_002014306.1) or (III_RS08265 and III_RS09635) | -
Stearoyl-UDP-glucosyltransferase monoglucosyl | 1,2-Diacyl-sn-glycerol (dioctadecanoyl, n-C18:0) + UDPglucose -> H+ + Monoglucosyl-1,2 distearoylglycerol + UDP | cytosol | - | III_RS23900 | -
Stearoyl-UDP-glucosyltransferase diglucosyl | Monoglucosyl-1,2 distearoylglycerol + UDPglucose -> Diglucosyl-1,2 distearoylglycerol + H+ + UDP | cytosol | - | III_RS23900 | -
stearoyl-lipoteichoic acid synthesis (n=24), linked, unsubstituted | 24 CDPglycerol + Diglucosyl-1,2 distearoylglycerol <-> 24 CMP + 24 H+ + Stearoyllipoteichoic acid (n=24), linked, unsubstituted | cytosol | 2.7.8.12 | - | -
Stearoyl-lipoteichoic acsd synthesis n=24 linked glucose substituted | Stearoyllipoteichoic acid (n=24), linked, unsubstituted + 24 UDPglucose <-> 24 H+ + Stearoyllipoteichoic acid (n=24), linked, glucose substituted + 24 UDP | cytosol | - | III_RS00690 | -
Stearoyl-lipoteichoic acid synthesis n=24 unlinked D-alanine substituted | 24 D-alanine + 24 ATP + Stearoyllipoteichoic acid (n=24), linked, unsubstituted -> 24 AMP + 24 H2O + 24 Diphosphate + Stearoyllipoteichoic acid (n=24), linked, D-alanine substituted | cytosol | - | III_RS13170 or III_RS19705 | -
stearoyl-lipoteichoic acid synthesis (n=24), linked, N-acetylglucosamine substituted | Stearoyllipoteichoic acid (n=24), linked, unsubstituted + 24 UDP-N-acetyl-alpha-D-glucosamine(2-) <-> 24 H+ + Stearoyllipoteichoic acid (n=24), linked, N-acetyl-D-glucosamine + 24 UDP | cytosol | 2.7.8.- | III_RS01765 | -
Tetradecanoyl-CoA(myristoyl)-glycerol-3-phosphate O-acyltransferase | Glycerol 3-phosphate + Tetradecanoyl-CoA (n-C14:0CoA) <-> 1-tetradecanoyl-sn-glycerol 3-phosphate + CoA | cytosol | - | (WP_002127407.1 or WP_002014306.1) or (III_RS09635 and III_RS08265) | -
DTDP-4-Dehydrorhamnose 3, 5-Epimerase | dTDP-4-dehydro-6-deoxy-alpha-D-glucose(2-) -> dTDP-4-dehydro-6-deoxy-L-mannose(2-) | cytosol | 5.1.3.13 | WP_002011381.1 or III_RS20485 | -
anteisoheptadecanoyl-lipoteichoic acid synthesis (n=24), linked, unsubstituted | 24 CDPglycerol + Diglucosyl-1,2 dianteisoheptadecanoylglycerol <-> Anteisoheptadecanoyllipoteichoic acid (n=24), linked, unsubstituted + 24 CMP + 24 H+ | cytosol | 2.7.8.12 | - | -
Anteisoheptadecanoyl-lipoteichoic acid synthesis n=24 linked glucose substituted | Anteisoheptadecanoyllipoteichoic acid (n=24), linked, unsubstituted + 24 UDPglucose <-> Anteisoheptadecanoyllipoteichoic acid (n=24), linked, glucose substituted + 24 H+ + 24 UDP | cytosol | - | III_RS00690 | -
Anteisoheptadecanoyl-lipoteichoic acid synthesis n=24 unlinked D-alanine substituted | Anteisoheptadecanoyllipoteichoic acid (n=24), linked, unsubstituted + 24 D-alanine + 24 ATP -> Anteisoheptadecanoyllipoteichoic acid (n=24), linked, D-alanine substituted + 24 AMP + 24 H2O + 24 Diphosphate | cytosol | - | III_RS19705 or III_RS13170 | -
anteisoheptadecanoyl-lipoteichoic acid synthesis (n=24), linked, N-acetylglucosamine substituted | Anteisoheptadecanoyllipoteichoic acid (n=24), linked, unsubstituted + 24 UDP-N-acetyl-alpha-D-glucosamine(2-) <-> Anteisoheptadecanoyllipoteichoic acid (n=24), linked, N-acetyl-D-glucosamine + 24 H+ + 24 UDP | cytosol | 2.7.8.- | III_RS01765 | -
Myristoyl-lipoteichoic acid synthesis n=24 linked glucose substituted | Myristoyllipoteichoic acid (n=24), linked, unsubstituted + 24 UDPglucose <-> 24 H+ + Myristoyllipoteichoic acid (n=24), linked, glucose substituted + 24 UDP | cytosol | - | III_RS00690 | -
Palmitoyl-lipoteichoic acid synthesis n=24 linked glucose substituted | Palmitoyllipoteichoic acid (n=24), linked, unsubstituted + 24 UDPglucose <-> 24 H+ + Palmitoyllipoteichoic acid (n=24), linked, glucose substituted + 24 UDP | cytosol | - | III_RS00690 | -
Anteisopentadecanoyl-lipoteichoic acid synthesis n=24 linked glucose substituted | Anteisopentadecanoyllipoteichoic acid (n=24), linked, unsubstituted + 24 UDPglucose <-> Anteisopentadecanoyllipoteichoic acid (n=24), linked, glucose substituted + 24 H+ + 24 UDP | cytosol | - | III_RS00690 | -
Isotetradecanoyl-lipoteichoic acid synthesis n=24 linked glucose substituted | Isotetradecanoyllipoteichoic acid (n=24), linked, unsubstituted + 24 UDPglucose <-> 24 H+ + Isotetradecanoyllipoteichoic acid (n=24), linked, glucose substituted + 24 UDP | cytosol | - | III_RS00690 | -
Isopentadecanoyl-lipoteichoic acid synthesis n=24 linked glucose substituted | Isopentadecanoyllipoteichoic acid (n=24), linked, unsubstituted + 24 UDPglucose <-> 24 H+ + Isopentadecanoyllipoteichoic acid (n=24), linked, glucose substituted + 24 UDP | cytosol | - | III_RS00690 | -
Isohexadecanoyl-lipoteichoic acid synthesis n=24 linked glucose substituted | Isohexadecanoyllipoteichoic acid (n=24), linked, unsubstituted + 24 UDPglucose <-> 24 H+ + Isohexadecanoyllipoteichoic acid (n=24), linked, glucose substituted + 24 UDP | cytosol | - | III_RS00690 | -
Myristoyl-lipoteichoic acid synthesis n=24 unlinked D-alanine substituted | 24 D-alanine + 24 ATP + Myristoyllipoteichoic acid (n=24), linked, unsubstituted -> 24 AMP + 24 H2O + Myristoyllipoteichoic acid (n=24), linked, D-alanine substituted + 24 Diphosphate | cytosol | - | III_RS13170 or III_RS19705 | -
Palmitoyl-lipoteichoic acid synthesis n=24 unlinked D-alanine substituted | 24 D-alanine + 24 ATP + Palmitoyllipoteichoic acid (n=24), linked, unsubstituted -> 24 AMP + 24 H2O + Palmitoyllipoteichoic acid (n=24), linked, D-alanine substituted + 24 Diphosphate | cytosol | - | III_RS19705 or III_RS13170 | -
Anteisopentadecanoyl-lipoteichoic acid synthesis n=24 unlinked D-alanine substituted | Anteisopentadecanoyllipoteichoic acid (n=24), linked, unsubstituted + 24 D-alanine + 24 ATP -> Anteisopentadecanoyllipoteichoic acid (n=24), linked, D-alanine substituted + 24 AMP + 24 H2O + 24 Diphosphate | cytosol | - | III_RS13170 or III_RS19705 | -
Isotetradecanoyl-lipoteichoic acid synthesis n=24 unlinked D-alanine substituted | 24 D-alanine + 24 ATP + Isotetradecanoyllipoteichoic acid (n=24), linked, unsubstituted -> 24 AMP + 24 H2O + Isotetradecanoyllipoteichoic acid (n=24), linked, D-alanine substituted + 24 Diphosphate | cytosol | - | III_RS19705 or III_RS13170 | -
Isopentadecanoyl-lipoteichoic acid synthesis n=24 unlinked D-alanine substituted | 24 D-alanine + 24 ATP + Isopentadecanoyllipoteichoic acid (n=24), linked, unsubstituted -> 24 AMP + 24 H2O + Isopentadecanoyllipoteichoic acid (n=24), linked, D-alanine substituted + 24 Diphosphate | cytosol | - | III_RS19705 or III_RS13170 | -
Isohexadecanoyl-lipoteichoic acid synthesis n=24 unlinked D-alanine substituted | 24 D-alanine + 24 ATP + Isohexadecanoyllipoteichoic acid (n=24), linked, unsubstituted -> 24 AMP + 24 H2O + Isohexadecanoyllipoteichoic acid (n=24), linked, D-alanine substituted + 24 Diphosphate | cytosol | - | III_RS19705 or III_RS13170 | -
myristoyl-lipoteichoic acid synthesis (n=24), linked, N-acetylglucosamine substituted | Myristoyllipoteichoic acid (n=24), linked, unsubstituted + 24 UDP-N-acetyl-alpha-D-glucosamine(2-) <-> 24 H+ + Myristoyllipoteichoic acid (n=24), linked, N-acetyl-D-glucosamine + 24 UDP | cytosol | 2.7.8.- | III_RS01765 | -
palmitoyl-lipoteichoic acid synthesis (n=24), linked, N-acetylglucosamine substituted | Palmitoyllipoteichoic acid (n=24), linked, unsubstituted + 24 UDP-N-acetyl-alpha-D-glucosamine(2-) <-> 24 H+ + Palmitoyllipoteichoic acid (n=24), linked, N-acetyl-D-glucosamine + 24 UDP | cytosol | 2.7.8.- | III_RS01765 | -
anteisopentadecanoyl-lipoteichoic acid synthesis (n=24), linked, N-acetylglucosamine substituted | Anteisopentadecanoyllipoteichoic acid (n=24), linked, unsubstituted + 24 UDP-N-acetyl-alpha-D-glucosamine(2-) <-> Anteisopentadecanoyllipoteichoic acid (n=24), linked, N-acetyl-D-glucosamine + 24 H+ + 24 UDP | cytosol | 2.7.8.- | III_RS01765 | -
isotetradecanoyl-lipoteichoic acid synthesis (n=24), linked, N-acetylglucosamine substituted | Isotetradecanoyllipoteichoic acid (n=24), linked, unsubstituted + 24 UDP-N-acetyl-alpha-D-glucosamine(2-) <-> 24 H+ + Isotetradecanoyllipoteichoic acid (n=24), linked, N-acetyl-D-glucosamine + 24 UDP | cytosol | 2.7.8.- | III_RS01765 | -
isopentadecanoyl-lipoteichoic acid synthesis (n=24), linked, N-acetylglucosamine substituted | Isopentadecanoyllipoteichoic acid (n=24), linked, unsubstituted + 24 UDP-N-acetyl-alpha-D-glucosamine(2-) <-> 24 H+ + Isopentadecanoyllipoteichoic acid (n=24), linked, N-acetyl-D-glucosamine + 24 UDP | cytosol | 2.7.8.- | III_RS01765 | -
isohexadecanoyl-lipoteichoic acid synthesis (n=24), linked, N-acetylglucosamine substituted | Isohexadecanoyllipoteichoic acid (n=24), linked, unsubstituted + 24 UDP-N-acetyl-alpha-D-glucosamine(2-) <-> 24 H+ + Isohexadecanoyllipoteichoic acid (n=24), linked, N-acetyl-D-glucosamine + 24 UDP | cytosol | 2.7.8.- | III_RS01765 | -
UDP-N-acetylenolpyruvoylglucosamine reductase | H+ + NADPH + UDP-N-acetyl-3-O-(1-carboxyvinyl)-D-glucosamine -> NADP+ + UDP-N-acetylmuramate | cytosol | 1.1.1.158 | III_RS02305 or III_RS07975 or WP_002014734.1 or WP_002086502.1 or III_RS18460 or WP_002167414.1 | -
UDP-N-acetylmuramoyl-L-alanine synthetase | L-alanine + ATP + UDP-N-acetylmuramate -> ADP + H+ + phosphate + UDP-N-acetylmuramoyl-L-alanine | cytosol | 6.3.2.8 | III_RS04225 or WP_002128992.1 | -
UDP-N-acetylmuramoyl-L-alanyl-D-glutamate synthetase | ATP + D-Glutamate + UDP-N-acetylmuramoyl-L-alanine -> ADP + H+ + phosphate + UDP-N-acetylmuramoyl-L-alanyl-D-glutamate | cytosol | 6.3.2.9 | WP_002014737.1 or III_RS07960 | -
UDP-N-acetylmuramoyl-L-alanyl-D-glutamate:L-lysine ligase | ATP + L-lysine + UDP-N-acetylmuramoyl-L-alanyl-D-glutamate <-> ADP + H+ + phosphate + UDP-N-acetylmuramoyl-L-alanyl-alpha-D-glutamyl-L-lysine | cytosol | - | WP_002015142.1 or WP_002129024.1 or III_RS06190 | -
UDP-N-acetylmuramoyl-L-alanyl-D-glutamyl-meso-2,6-diaminopimelate synthetase | meso-2,6-Diaminoheptanedioate + ATP + UDP-N-acetylmuramoyl-L-alanyl-D-glutamate -> ADP + H+ + phosphate + UDP-N-acetylmuramoyl-L-alanyl-D-gamma-glutamyl-meso-2,6-diaminopimelate | cytosol | 6.3.2.13 | III_RS07950 | -
UDP-N-acetylmuramoyl-L-alanyl-D-glutamyl-meso-2,6-diaminopimeloyl-D-alanyl-D-alanine synthetase | D-Alanyl-D-alanine + ATP + UDP-N-acetylmuramoyl-L-alanyl-D-gamma-glutamyl-meso-2,6-diaminopimelate -> ADP + H+ + phosphate + UDP-N-acetylmuramoyl-L-alanyl-D-glutamyl-meso-2,6-diaminopimeloyl-D-alanyl-D-alanine | cytosol | 6.3.2.15 | III_RS15100 | -
Undecaprenyl diphosphate synthase | Farnesyl diphosphate + 8 Isopentenyl diphosphate -> 8 Diphosphate + Undecaprenyl diphosphate | cytosol | 2.5.1.31 | III_RS08415 | -
URFGTT | 2-Octaprenyl-6-methoxy-1,4-benzoquinone + S-Adenosyl-L-methionine -> 2-Octaprenyl-3-methyl-6-methoxy-1,4-benzoquinone + S-Adenosyl-L-homocysteine + H+ | cytosol | 2.1.1.- | 1053227.3.3395_13.peg or 1053227.3.3934_13.peg | -

Genes: III_RS01765, WP_002169056.1, III_RS21970, WP_001225455.1, III_RS19705, III_RS13170, WP_002169586.1, III_RS19700, WP_002011622.1, III_RS27260, III_RS19690, III_RS19695, III_RS27265, WP_002015142.1, WP_002129024.1, III_RS06190, III_RS07955, WP_002014738.1, WP_002124866.1, III_RS24785, 1053227.3.29_5_4.peg, III_RS09055, WP_002014306.1, WP_002127407.1, III_RS08265, III_RS09635, III_RS23900, III_RS01465, III_RS15595, III_RS19295, III_RS18835, III_RS21175, III_RS00905, 1053227.3.5242_3.peg, III_RS00690, WP_002169151.1, WP_002011381.1, III_RS20485, III_RS07950, III_RS08795, III_RS07970, WP_002088269.1, III_RS06250, WP_002167670.1, WP_002128671.1, WP_002014737.1, III_RS07960, III_RS04225, WP_002128992.1, III_RS02305, III_RS07975, WP_002014734.1, WP_002086502.1, III_RS18460, WP_002167414.1, WP_002169451.1, WP_002124850.1, WP_002127913.1, III_RS30055, III_RS23045, III_RS19635, III_RS14145, WP_002168277.1, WP_002011643.1, III_RS08415, III_RS15100, 1053227.3.3395_13.peg, 1053227.3.3934_13.peg

Subsystem: Cell wall biosynthesis